A KEGG organism pathway
Organism: Francisella philomiragia O#319-067 (Prokaryotes > Bacteria > other Gammaproteobacteria > Francisella)
The steps and any description are KEGG's general ones. This genome's genes are matched to them by orthology.

[Reactions]
  Ammonia => L-Glutamine. ATP + L-Glutamate + Ammonia <=> ADP + Orthophosphate + L-Glutamine (R00253, EC 6.3.1.2). Catalysed by glutamine synthetase: gln1 (KU46_699).
  L-Glutamate <=> Ammonia. L-Glutamate + NADP+ + H2O <=> 2-Oxoglutarate + Ammonia + NADPH + H+ (R00248, EC 1.4.1.4). Catalysed by glutamate dehydrogenase (NADP+): gdh (KU46_208).
  CO2 => HCO3-. HCO3- + H+ <=> CO2 + H2O (R10092, EC 4.2.1.1). Catalysed by carbonic anhydrase: KU46_1781.

This pathway is Nitrogen metabolism - Francisella philomiragia O#319-067.
KEGG pathway fpx00910
Class: Metabolism > Energy metabolism
